Acylglycerides metabolism in Homo sapiens
Subsystem of blankName (saracardoso/Metabolic_Models), a genome-scale metabolic model of Homo sapiens. It holds 21 reactions and 39 genes.

reaction | equation | compartment | EC | gene rule | PMID
MAR00001 | chylomicron → chylomicron remnant + 77243 TAG-chylomicron pool | extracellular | 3.1.1.34, 3.1.1.23 | MGLL or ABHD12 or SDC1 or HSPG2 or ABHD6 or LPL or GPIHBP1 | 3942763, 1279089, 5057882, 8728311, 16200213 Closed in the default model.
MAR00002 | H2O + TAG-chylomicron pool → 1,2-diacylglycerol-chylomicron pool + fatty acid-chylomicron pool | extracellular | 3.1.1.34 | LPL | - Closed in the default model.
MAR00003 | 1,2-diacylglycerol-chylomicron pool + H2O → 1-acylglycerol-chylomicron pool + fatty acid-chylomicron pool | extracellular | 3.1.1.3 | PNPLA4 or LIPE or PNPLA3 or LIPG or AADAC or DAGLA or DAGLB or LIPC or CEL or PNLIP or PNPLA2 or LIPF or PNLIPRP1 or PNLIPRP3 or PNLIPRP2 | 11040182, 1379598, 11812220, 15224187 Closed in the default model.
MAR00005 | 1-acylglycerol-chylomicron pool + H2O → glycerol + fatty acid-chylomicron pool | cytosol | 3.1.1.23 | MGLL or ABHD12 or ABHD6 | 2318975, 15272052, 8526865, 889853, 9341166 Closed in the default model.
MAR00449 | FAD + sn-glycerol-3-phosphate → DHAP + FADH2 | mitochondria | 1.1.5.3 | GPD2 | 7821823, 8687421, 8163052
MAR00668 | 1,2-diacylglycerol-LD-PI pool + H2O → 1-acylglycerol-LD-PI pool + H+ + fatty acid pool | cytosol | 3.1.1.3 | PNPLA4 or LIPE or PNPLA3 or LIPG or AADAC or DAGLA or DAGLB or LIPC or CEL or PNLIP or PNPLA2 or LIPF or PNLIPRP1 or PNLIPRP3 or PNLIPRP2 | 11812220, 15224187 Closed in the default model.
MAR00683 | 1-acylglycerol-LD-PI pool + H2O → glycerol + H+ + fatty acid pool | cytosol | 3.1.1.23 | MGLL or ABHD12 or ABHD6 | 15272052, 8526865, 889853, 9341166 Closed in the default model.
MAR00669 | 1,2-diacylglycerol-LD-PC pool + H2O → 1-acylglycerol-LD-PC pool + H+ + fatty acid pool | cytosol | 3.1.1.3 | PNPLA4 or LIPE or PNPLA3 or LIPG or AADAC or DAGLA or DAGLB or LIPC or CEL or PNLIP or PNPLA2 or LIPF or PNLIPRP1 or PNLIPRP3 or PNLIPRP2 | 11812220, 15224187 Closed in the default model.
MAR00680 | 1-acylglycerol-LD-PC pool + H2O → glycerol + H+ + fatty acid pool | cytosol | 3.1.1.23 | MGLL or ABHD12 or ABHD6 | 15272052, 8526865, 889853, 9341166 Closed in the default model.
MAR00670 | 1,2-diacylglycerol-LD-PE pool + H2O → 1-acylglycerol-LD-PE pool + H+ + fatty acid pool | cytosol | 3.1.1.3 | PNPLA4 or LIPE or PNPLA3 or LIPG or AADAC or DAGLA or DAGLB or LIPC or CEL or PNLIP or PNPLA2 or LIPF or PNLIPRP1 or PNLIPRP3 or PNLIPRP2 | 11812220, 15224187 Closed in the default model.
MAR00681 | 1-acylglycerol-LD-PE pool + H2O → glycerol + H+ + fatty acid pool | cytosol | 3.1.1.23 | MGLL or ABHD12 or ABHD6 | 15272052, 8526865, 889853, 9341166 Closed in the default model.
MAR00671 | 1,2-diacylglycerol-LD-PS pool + H2O → 1-acylglycerol-LD-PS pool + H+ + fatty acid pool | cytosol | 3.1.1.3 | PNPLA4 or LIPE or PNPLA3 or LIPG or AADAC or DAGLA or DAGLB or LIPC or CEL or PNLIP or PNPLA2 or LIPF or PNLIPRP1 or PNLIPRP3 or PNLIPRP2 | 11812220, 15224187 Closed in the default model.
MAR00682 | 1-acylglycerol-LD-PS pool + H2O → glycerol + H+ + fatty acid pool | cytosol | 3.1.1.23 | MGLL or ABHD12 or ABHD6 | 15272052, 8526865, 889853, 9341166 Closed in the default model.
MAR00672 | 1,2-diacylglycerol-LD-SM pool + H2O → 1-acylglycerol-LD-SM pool + H+ + fatty acid pool | cytosol | 3.1.1.3 | PNPLA4 or LIPE or PNPLA3 or LIPG or AADAC or DAGLA or DAGLB or LIPC or CEL or PNLIP or PNPLA2 or LIPF or PNLIPRP1 or PNLIPRP3 or PNLIPRP2 | 11812220, 15224187 Closed in the default model.
MAR00684 | 1-acylglycerol-LD-SM pool + H2O → glycerol + H+ + fatty acid pool | cytosol | 3.1.1.23 | MGLL or ABHD12 or ABHD6 | 15272052, 8526865, 889853, 9341166 Closed in the default model.
MAR07588 | DHAP + acyl-CoA pool → acylglycerone-phosphate + CoA | cytosol | 2.3.1.42 | GNPAT | -
MAR00604 | 1,2-diacylglycerol-LD-TAG pool + ATP → ADP + H+ + phosphatidate-LD-TAG pool | cytosol | 2.7.1.107 | DGKG or DGKA or DGKD or DGKH or DGKB or DGKQ or DGKZ or DGKE or DGKI or DGKK | - Closed in the default model.
MAR00605 | 1,2-diacylglycerol-LD-TAG pool + acyl-CoA pool → CoA + TAG-LD pool | cytosol | 2.3.1.20, 2.3.1.22 | DGAT2 or MOGAT3 or MOGAT1 or MOGAT2 or DGAT1 | 9789033 Closed in the default model.
MAR00665 | H2O + TAG-LD pool → 1,2-diacylglycerol-LD-TAG pool + H+ + fatty acid pool | cytosol | 3.1.1.3 | PNPLA4 or LIPE or PNPLA3 or LIPG or AADAC or DAGLA or DAGLB or LIPC or CEL or PNLIP or PNPLA2 or LIPF or PNLIPRP1 or PNLIPRP3 or PNLIPRP2 | 11812220, 15224187 Closed in the default model.
MAR00667 | 1,2-diacylglycerol-LD-TAG pool + H2O → 1-acylglycerol-LD-TG1 pool + H+ + fatty acid pool | cytosol | 3.1.1.3 | PNPLA4 or LIPE or PNPLA3 or LIPG or AADAC or DAGLA or DAGLB or LIPC or CEL or PNLIP or PNPLA2 or LIPF or PNLIPRP1 or PNLIPRP3 or PNLIPRP2 | 11812220, 15224187 Closed in the default model.
MAR00679 | 1-acylglycerol-LD-TG1 pool + H2O → glycerol + H+ + fatty acid pool | cytosol | 3.1.1.23 | MGLL or ABHD12 or ABHD6 | 15272052, 8526865, 889853, 9341166 Closed in the default model.

Genes: MGLL, ABHD12, SDC1, HSPG2, ABHD6, LPL, GPIHBP1, PNPLA4, LIPE, PNPLA3, LIPG, AADAC, DAGLA, DAGLB, LIPC, CEL, PNLIP, PNPLA2, LIPF, PNLIPRP1, PNLIPRP3, PNLIPRP2, GPD2, DGKG, DGKA, DGKD, DGKH, DGKB, DGKQ, DGKZ, DGKE, DGKI, DGKK, DGAT2, MOGAT3, MOGAT1, MOGAT2, DGAT1, GNPAT